AGORA2 Escherichia coli PCN033: Cholesterol metabolism
Organism: Escherichia coli PCN033
4 reactions and 3 genes.

1. Dimethylallyltranstransferase, EC 2.5.1.1
   Dimethylallyl diphosphate + Isopentenyl diphosphate -> Geranyl diphosphate + Diphosphate  (cytosol)
   Genes: unknown gene and PPECC33_RS17485 and PPECC33_RS02365 and unknown gene
   Rhea 22411; KEGG R01658; MetaNetX MNXR97512

2. Geranyltranstransferase, EC 2.5.1.10
   Geranyl diphosphate + Isopentenyl diphosphate -> Farnesyl diphosphate + Diphosphate  (cytosol)
   Genes: unknown gene and PPECC33_RS17485 and unknown gene and PPECC33_RS02365
   Rhea 19364; KEGG R02003; MetaNetX MNXR99634

3. Farnesyltranstransferase, EC 2.5.1.29
   Farnesyl diphosphate + Isopentenyl diphosphate -> 2-trans,6-trans,10-trans-geranylgeranyl diphosphate(3-) + Diphosphate  (cytosol)
   Genes: PPECC33_RS17485
   MetaNetX MNXR55435

4. Farnesyltranstransferase (Trans, Trans, Cis-Geranylgeranyl Diphosphate-Generating), EC 2.5.1.-
   Farnesyl diphosphate + Isopentenyl diphosphate -> Diphosphate + trans,trans,cis-Geranylgeranyl diphosphate  (cytosol)
   Genes: PPECC33_RS00905
   MetaNetX MNXR99666